One subsystem of Path2Models BMID000000142761, a genome-scale metabolic model of Streptococcus pyogenes MGAS1882: 19 reactions and 14 genes.
The model assigns no subsystems; reactions are grouped by the KEGG pathway of their KEGG reaction, so a group may be only a fragment of its pathway. Arrows are two-way because the pipeline did not curate directions.

1. 5-phosphoribosylamine:diphosphate phospho-alpha-D-ribosyltransferase (glutamate-amidating), EC 2.4.2.14
   H2O + L-glutamine zwitterion + 5-phosphoribosyl diphosphate ⇌ diphosphate(3-) + 5-phosphonato-D-ribosylaminium(1-) + L-glutamate  (intracellular)
   Genes: MGAS1882_0045
   KEGG R01072

2. hydrogen-carbonate:L-glutamine amido-ligase (ADP-forming, carbamate-phosphorylating), EC 6.3.5.5
   H2O + 2 ATP + L-glutamine zwitterion + bicarbonate ⇌ 2 H(+) + carbamoyl phosphate(2-) + 2 ADP + L-glutamate + phosphate  (intracellular)
   Genes: MGAS1882_0666 or MGAS1882_0667
   KEGG R00575

3. carbamoyl-phosphate:L-aspartate carbamoyltransferase, EC 2.1.3.2
   H(+) + N-carbamoyl-L-aspartate(2-) + phosphate ⇌ carbamoyl phosphate(2-) + L-aspartate(1-)  (intracellular)
   Genes: MGAS1882_0665
   KEGG R01397

4. IMP:L-aspartate ligase (GDP-forming), EC 6.3.4.4
   H(+) + IMP(2-) + L-aspartate(1-) + GTP ⇌ 2 H(+) + GDP(2-) + N(6)-(1,2-dicarboxylatoethyl)-AMP(4-) + phosphate  (intracellular)
   Genes: MGAS1882_0172
   KEGG R01135

5. N6-(1,2-dicarboxyethyl)AMP AMP-lyase (fumarate-forming), EC 4.3.2.2
   AMP + fumarate(2-) ⇌ N(6)-(1,2-dicarboxylatoethyl)-AMP(4-)  (intracellular)
   Genes: MGAS1882_0054
   KEGG R01083

6. L-aspartate:ammonia ligase (AMP-forming), EC 6.3.1.1, 6.3.5.4
   H(+) + diphosphate(3-) + AMP + L-asparagine zwitterion ⇌ NH4(+) + ATP + L-aspartate(1-)  (intracellular)
   Genes: MGAS1882_1212 or MGAS1882_1423
   KEGG R00483

7. L-Asparagine amidohydrolase, EC 3.5.1.1, 3.5.1.38, 3.5.5.4
   NH4(+) + L-aspartate(1-) ⇌ L-asparagine zwitterion + H2O  (intracellular)
   Genes: MGAS1882_1423 or MGAS1882_1212
   KEGG R00485

8. L-aspartate:L-glutamine amido-ligase (AMP-forming), EC 6.3.5.4
   H2O + ATP + L-glutamine zwitterion + L-aspartate(1-) ⇌ H(+) + diphosphate(3-) + AMP + L-asparagine zwitterion + L-glutamate  (intracellular)
   Genes: MGAS1882_1212 or MGAS1882_1423
   KEGG R00578

9. L-Alanine:2-oxoglutarate aminotransferase, EC 2.6.1.2
   pyruvate + L-glutamate ⇌ 2-oxoglutarate + L-alanine zwitterion  (intracellular)
   Genes: MGAS1882_1420
   KEGG R00258

10. L-Aspartate:2-oxoglutarate aminotransferase, EC 2.6.1.1
   oxaloacetate + L-glutamate ⇌ 2-oxoglutarate + L-aspartate(1-)  (intracellular)
   Genes: MGAS1882_1420
   KEGG R00355

11. L-alanine:oxaloacetate aminotransferase, EC 2.6.1.12
   pyruvate + L-aspartate(1-) ⇌ L-alanine zwitterion + oxaloacetate  (intracellular)
   Genes: MGAS1882_1420
   KEGG R00400

12. L-Alanine:glyoxylate aminotransferase, EC 2.6.1.44
   pyruvate + glycine ⇌ L-alanine zwitterion + glyoxylate  (intracellular)
   Genes: MGAS1882_1420
   KEGG R00369

13. L-Alanine:NAD+ oxidoreductase (deaminating), EC 1.4.1.1
   H2O + L-alanine zwitterion + NAD(+) ⇌ H(+) + NADH(2-) + NH4(+) + pyruvate  (intracellular)
   Genes: MGAS1882_1420
   KEGG R00396

14. Succinate-semialdehyde:NAD+ oxidoreductase, EC 1.2.1.16, 1.2.1.24
   2 H(+) + NADH(2-) + succinate(2-) ⇌ 4-oxobutanoate + H2O + NAD(+)  (intracellular)
   Genes: MGAS1882_0809
   KEGG R00713

15. Succinate-semialdehyde:NADP+ oxidoreductase, EC 1.2.1.16, 1.2.1.79
   2 H(+) + succinate(2-) + NADPH ⇌ 4-oxobutanoate + H2O + NADP(+)  (intracellular)
   Genes: MGAS1882_0809
   KEGG R00714

16. L-Glutamate:ammonia ligase (ADP-forming), EC 6.3.1.2
   H(+) + L-glutamine zwitterion + ADP + phosphate ⇌ NH4(+) + ATP + L-glutamate  (intracellular)
   Genes: MGAS1882_1503
   KEGG R00253

17. L-glutamine:D-fructose-6-phosphate isomerase (deaminating), EC 2.6.1.16
   L-glutamine zwitterion + beta-D-fructofuranose 6-phosphate(2-) ⇌ 2-ammonio-2-deoxy-D-glucopyranose 6-phosphate(1-) + L-glutamate  (intracellular)
   Genes: MGAS1882_0983 or MGAS1882_1073
   KEGG R00768

18. L-Glutamine amidohydrolase, EC 1.4.1.13, 1.4.7.1, 3.5.1.2, 3.5.1.38, 4.3.3.6, 6.3.5.4, 6.3.5.5
   H2O + L-glutamine zwitterion ⇌ NH4(+) + L-glutamate  (intracellular)
   Genes: MGAS1882_1503
   KEGG R00256

19. Carbon-dioxide:ammonia ligase (ADP-forming,carbamate-phosphorylating), EC 6.3.4.16
   3 H(+) + carbamoyl phosphate(2-) + 2 ADP + phosphate ⇌ CO(2) + NH4(+) + H2O + 2 ATP  (intracellular)
   Genes: MGAS1882_1213
   KEGG R00149

Subsystem: Alanine, aspartate and glutamate metabolism